Cell Wall/Membrane/Envelope Metabolism in an organism or community that the file does not name
Subsystem of GCF_018458805.1 (pascalaldo/bigg_models_data), a genome-scale metabolic model of an organism or community that the file does not name. It holds 3 reactions and 3 genes.
The model file names no subsystems; reactions are grouped by the subsystem or pathway that their identifiers have in BiGG, VMH, KEGG or MetaCyc, so a group may be only a fragment of its pathway.

- H2O + 1D-myo-Inositol 1-phosphate => Myo-Inositol + Phosphate in the cytosol. Myo-inositol 1-phosphatase, encoded by CLOINNGCF_018458805_21030.
- N-Acetyl-D-glucosamine 1-phosphate + UTP + H+ => Diphosphate + UDP-N-acetyl-D-glucosamine in the cytosol. UDP-N-acetylglucosamine diphosphorylase, encoded by CLOINNGCF_018458805_09600.
- Phosphoenolpyruvate + UDP-N-acetyl-D-glucosamine => Phosphate + UDP-N-acetyl-3-O-(1-carboxyvinyl)-D-glucosamine in the cytosol. UDP-N-acetylglucosamine 1-carboxyvinyltransferase, encoded by CLOINNGCF_018458805_09710.

Genes: CLOINNGCF_018458805_21030, CLOINNGCF_018458805_09710, CLOINNGCF_018458805_09600